Pathway: Biosynthesis of cofactors - Rhizobium etli bv. phaseoli IE4803 (part 1 of 2)
KEGG pathway rep01240
Organism: Rhizobium etli bv. phaseoli IE4803 (Prokaryotes > Bacteria > Alphaproteobacteria > Rhizobium)
The steps and any description are KEGG's general ones. This genome's genes are matched to them by orthology.
Class: Pathway map

Cobalamin biosynthesis, aerobic, uroporphyrinogen III => precorrin 2 => cobyrinate a,c-diamide (module M00925, complete in this genome)
(1) Uroporphyrinogen III => Precorrin 2. 2 S-Adenosyl-L-methionine + Uroporphyrinogen III <=> 2 S-Adenosyl-L-homocysteine + Precorrin 2 (R03194, EC 2.1.1.107). Catalysed by uroporphyrin-III C-methyltransferase / precorrin-2 dehydrogenase / sirohydrochlorin ferrochelatase: cysG (IE4803_CH02031); uroporphyrin-III C-methyltransferase: cobA (IE4803_CH02534).
(2) Precorrin 2 => Precorrin 3A. S-Adenosyl-L-methionine + Precorrin 2 <=> S-Adenosyl-L-homocysteine + Precorrin 3A + H+ (R03948, EC 2.1.1.130). Catalysed by precorrin-2/cobalt-factor-2 C20-methyltransferase: cobI (IE4803_PA00412).
(3) Precorrin 3A => Precorrin 3B. Precorrin 3A + Oxygen + NADH + H+ <=> Precorrin 3B + NAD+ + H2O (R05217, EC 1.14.13.83). Catalysed by precorrin-3B synthase: cobG (IE4803_PA00414).
(4) Precorrin 3B => Precorrin 4. S-Adenosyl-L-methionine + Precorrin 3B <=> S-Adenosyl-L-homocysteine + Precorrin 4 (R05180, EC 2.1.1.131). Catalysed by precorrin-3B C17-methyltransferase / cobalt-factor III methyltransferase: cobJ (IE4803_PA00411).
(5) Precorrin 4 => Precorrin 5. S-Adenosyl-L-methionine + Precorrin 4 <=> S-Adenosyl-L-homocysteine + Precorrin 5 (R05181, EC 2.1.1.133). Catalysed by precorrin-4/cobalt-precorrin-4 C11-methyltransferase: cobM (IE4803_PA00408).
(6) Precorrin 5 => Precorrin 6X. Precorrin 6X + Acetate + S-Adenosyl-L-homocysteine <=> Precorrin 5 + S-Adenosyl-L-methionine + H2O (R05219, EC 2.1.1.152). Catalysed by precorrin-6A synthase: cobF (IE4803_PA00415).
(7) Precorrin 6X => Precorrin 6Y. Precorrin 6Y + NADP+ <=> Precorrin 6X + NADPH + H+ (R05150, EC 1.3.1.54). Catalysed by precorrin-6A/cobalt-precorrin-6A reductase: cobK (IE4803_PA00410).
(8) Precorrin 6Y => Precorrin 8X. 2 S-Adenosyl-L-methionine + Precorrin 6Y <=> 2 S-Adenosyl-L-homocysteine + Precorrin 8X + CO2 (R05149, EC 2.1.1.132). Catalysed by precorrin-6B C5,15-methyltransferase / cobalt-precorrin-6B C5,C15-methyltransferase: cobL (IE4803_PA00409).
(9) Precorrin 8X <=> Hydrogenobyrinate (R05177, EC 5.4.99.61). Catalysed by precorrin-8X/cobalt-precorrin-8 methylmutase: cobH (IE4803_PA00413).
(10) Hydrogenobyrinate => Hydrogenobyrinate a,c diamide. Hydrogenobyrinate + 2 L-Glutamine + 2 ATP + 2 H2O <=> Hydrogenobyrinate a,c diamide + 2 Orthophosphate + 2 L-Glutamate + 2 ADP (R05224, EC 6.3.5.9). Catalysed by cobyrinic acid a,c-diamide synthase: cobB (IE4803_CH02533).
(11) Hydrogenobyrinate a,c diamide => Cob(II)yrinate a,c diamide. Hydrogenobyrinate a,c diamide + Cobalt ion + ATP + H2O <=> Cob(II)yrinate a,c diamide + Orthophosphate + ADP + H+ (R05227, EC 6.6.1.2). Catalysed by cobaltochelatase CobN: cobN (IE4803_CH02539); cobaltochelatase CobS: cobS-1 (IE4803_CH04196); cobaltochelatase CobT: cobT-1 (IE4803_CH04195).

Pyrimidine ribonucleotide biosynthesis, UMP => UDP/UTP,CDP/CTP (module M00052, complete in this genome)
(1) UMP <=> UDP. ATP + UMP <=> ADP + UDP (R00158, EC 2.7.4.22). Catalysed by uridylate kinase: pyrH (IE4803_CH01971).
(2) UDP <=> UTP. ATP + UDP <=> ADP + UTP (R00156, EC 2.7.4.6). Catalysed by nucleoside-diphosphate kinase: ndk (IE4803_CH01474).
(3) UTP => CTP. ATP + UTP + Ammonia <=> ADP + Orthophosphate + CTP (R00571, EC 6.3.4.2). Catalysed by CTP synthase: pyrG (IE4803_CH02201). Alternatively: ATP + UTP + L-Glutamine + H2O <=> ADP + Orthophosphate + CTP + L-Glutamate (R00573, EC 6.3.4.2). Catalysed by CTP synthase: pyrG.
(4) CTP <=> CDP. ATP + CDP <=> ADP + CTP (R00570, EC 2.7.4.6). Catalysed by nucleoside-diphosphate kinase: ndk.

NAD biosynthesis, aspartate => quinolinate => NAD (module M00115, complete in this genome)
(1) L-Aspartate => Iminoaspartate. L-Aspartate + Oxygen <=> Iminoaspartate + Hydrogen peroxide (R00481, EC 1.4.3.16). Catalysed by L-aspartate oxidase: nadB (IE4803_PA00399).
(2) Iminoaspartate => Quinolinate. Quinolinate + 2 H2O + Orthophosphate <=> Iminoaspartate + Glycerone phosphate (R04292, EC 2.5.1.72). Catalysed by quinolinate synthase: nadA (IE4803_PA00400).
(3) Quinolinate => Nicotinate D-ribonucleotide. Nicotinate D-ribonucleotide + Diphosphate + CO2 <=> Quinolinate + 5-Phospho-alpha-D-ribose 1-diphosphate (R03348, EC 2.4.2.19). Catalysed by nicotinate-nucleotide pyrophosphorylase (carboxylating): nadC (IE4803_PA00398).
(4) Nicotinate D-ribonucleotide => Deamino-NAD+. ATP + Nicotinate D-ribonucleotide <=> Diphosphate + Deamino-NAD+ (R03005, EC 2.7.7.18). Catalysed by nicotinate-nucleotide adenylyltransferase: nadD (IE4803_CH04458).
(5) Deamino-NAD+ => NAD+. ATP + Deamino-NAD+ + Ammonia <=> AMP + Diphosphate + NAD+ (R00189, EC 6.3.1.5). Catalysed by NAD+ synthase: nadE-1 (IE4803_CH01226), nadE-2 (IE4803_CH02409).

Coenzyme A biosynthesis, pantothenate => CoA (module M00120, complete in this genome)
(1) Pantothenate => D-4'-Phosphopantothenate. ATP + Pantothenate <=> ADP + D-4'-Phosphopantothenate (R03018, EC 2.7.1.33). Catalysed by type I pantothenate kinase: coaA (IE4803_CH00039).
(2) D-4'-Phosphopantothenate => (R)-4'-Phosphopantothenoyl-L-cysteine. CTP + D-4'-Phosphopantothenate + L-Cysteine <=> CMP + Diphosphate + (R)-4'-Phosphopantothenoyl-L-cysteine (R04231, EC 6.3.2.5). Catalysed by phosphopantothenoylcysteine decarboxylase / phosphopantothenate---cysteine ligase: coaBC (IE4803_CH00371).
(3) (R)-4'-Phosphopantothenoyl-L-cysteine => Pantetheine 4'-phosphate. (R)-4'-Phosphopantothenoyl-L-cysteine <=> Pantetheine 4'-phosphate + CO2 (R03269, EC 4.1.1.36). Catalysed by phosphopantothenoylcysteine decarboxylase / phosphopantothenate---cysteine ligase: coaBC.
(4) Pantetheine 4'-phosphate => Dephospho-CoA. ATP + Pantetheine 4'-phosphate <=> Diphosphate + Dephospho-CoA (R03035, EC 2.7.7.3). Catalysed by pantetheine-phosphate adenylyltransferase: coaD (IE4803_CH02127).
(5) Dephospho-CoA => CoA. ATP + Dephospho-CoA <=> ADP + CoA (R00130, EC 2.7.1.24). Catalysed by dephospho-CoA kinase: coaE (IE4803_CH00004).

Molybdenum cofactor biosynthesis, GTP => molybdenum cofactor (module M00880, complete in this genome)
(1) GTP => (8S)-3',8-Cyclo-7,8-dihydroguanosine 5'-triphosphate. GTP + S-Adenosyl-L-methionine + Reduced acceptor <=> (8S)-3',8-Cyclo-7,8-dihydroguanosine 5'-triphosphate + 5'-Deoxyadenosine + L-Methionine + Acceptor (R09394, EC 4.1.99.22). Catalysed by GTP 3',8-cyclase: moaA (IE4803_CH02437).
(2) (8S)-3',8-Cyclo-7,8-dihydroguanosine 5'-triphosphate => Precursor Z. (8S)-3',8-Cyclo-7,8-dihydroguanosine 5'-triphosphate + H2O <=> Precursor Z + Diphosphate (R11372, EC 4.6.1.17). Catalysed by cyclic pyranopterin monophosphate synthase: moaC (IE4803_CH02192).
(3) Precursor Z => Molybdopterin. Precursor Z + 2 Thiocarboxy-[sulfur-carrier protein] <=> Molybdopterin + 2 Sulfur-carrier protein (R09395, EC 2.8.1.12). Catalysed by molybdopterin synthase catalytic subunit: moaE (IE4803_CH01478).
(4) Molybdopterin => Adenylated molybdopterin. ATP + Molybdopterin <=> Diphosphate + Adenylated molybdopterin (R09726, EC 2.7.7.75). Catalysed by molybdopterin adenylyltransferase: moaB (IE4803_CH00884).
(5) Adenylated molybdopterin => Molybdoenzyme molybdenum cofactor. Adenylated molybdopterin + Molybdate <=> Molybdoenzyme molybdenum cofactor + AMP + H2O (R09735, EC 2.10.1.1). Catalysed by molybdopterin molybdotransferase: moeA (IE4803_CH02193).

Adenine ribonucleotide biosynthesis, IMP => ADP,ATP (module M00049, complete in this genome)
(1) IMP => N6-(1,2-Dicarboxyethyl)-AMP. GTP + IMP + L-Aspartate <=> GDP + Orthophosphate + N6-(1,2-Dicarboxyethyl)-AMP (R01135, EC 6.3.4.4). Catalysed by adenylosuccinate synthase: purA (IE4803_CH03579).
(2) N6-(1,2-Dicarboxyethyl)-AMP => AMP. N6-(1,2-Dicarboxyethyl)-AMP <=> Fumarate + AMP (R01083, EC 4.3.2.2). Catalysed by adenylosuccinate lyase: purB (IE4803_CH02326).
(3) AMP => ADP. ATP + AMP <=> 2 ADP (R00127, EC 2.7.4.3). Catalysed by adenylate kinase: adk (IE4803_CH01709).
(4) ADP => ATP. ATP + NDP <=> ADP + Nucleoside triphosphate (R00331, EC 2.7.4.6). Catalysed by nucleoside-diphosphate kinase: ndk.

C1-unit interconversion, prokaryotes (module M00140, complete in this genome)
(1) Tetrahydrofolate => 5,10-Methylenetetrahydrofolate. 5,10-Methylenetetrahydrofolate + Glycine + H2O <=> Tetrahydrofolate + L-Serine (R00945, EC 2.1.2.1). Catalysed by glycine hydroxymethyltransferase: glyA-1 (IE4803_CH01512), glyA-2 (IE4803_CH02021).
(2) 5,10-Methylenetetrahydrofolate <=> 5,10-Methenyltetrahydrofolate. 5,10-Methylenetetrahydrofolate + NADP+ <=> 5,10-Methenyltetrahydrofolate + NADPH (R01220, EC 1.5.1.5). Catalysed by methylenetetrahydrofolate dehydrogenase (NADP+) / methenyltetrahydrofolate cyclohydrolase: folD-1 (IE4803_CH00722), folD-2 (IE4803_CH02022).
(3) 5,10-Methenyltetrahydrofolate <=> 10-Formyltetrahydrofolate. 5,10-Methenyltetrahydrofolate + H2O <=> 10-Formyltetrahydrofolate + H+ (R01655, EC 3.5.4.9). Catalysed by methylenetetrahydrofolate dehydrogenase (NADP+) / methenyltetrahydrofolate cyclohydrolase: folD-1, folD-2.
(4) 10-Formyltetrahydrofolate => Tetrahydrofolate. Tetrahydrofolate + Formate + ATP <=> ADP + Orthophosphate + 10-Formyltetrahydrofolate (R00943, EC 6.3.4.3). Catalysed by formate--tetrahydrofolate ligase: fhs (IE4803_CH03299).

Lipoic acid biosynthesis, plants and bacteria, octanoyl-ACP => dihydrolipoyl-E2/H (module M00881, complete in this genome)
(1) Octanoyl-[acp] => [Lipoyl-carrier protein E2]-N6-octanoyl-L-lysine. Octanoyl-[acp] + Lipoyl-carrier protein E2 <=> [Lipoyl-carrier protein E2]-N6-octanoyl-L-lysine + Acyl-carrier protein (R12427, EC 2.3.1.181). Catalysed by lipoyl(octanoyl) transferase: lipB (IE4803_CH02277).
(2) [Lipoyl-carrier protein E2]-N6-octanoyl-L-lysine => Enzyme N6-(dihydrolipoyl)lysine. [Lipoyl-carrier protein E2]-N6-octanoyl-L-lysine + [Fe-S] cluster scaffold protein carrying a [4Fe-4S]2+ cluster + 2 S-Adenosyl-L-methionine + 2 Reduced [2Fe-2S] ferredoxin + 8 H+ <=> Enzyme N6-(dihydrolipoyl)lysine + [Fe-S] cluster scaffold protein + 2 Hydrogen sulfide + 4 Fe2+ + 2 L-Methionine + 2 5'-Deoxyadenosine + 2 Oxidized [2Fe-2S] ferredoxin (R12423, EC 2.8.1.8). Catalysed by lipoyl synthase: lipA-1 (IE4803_CH01998), lipA-2 (IE4803_CH03652).
(3) From the substrate of step 1: Octanoyl-[acp] => [Glycine cleavage system H]-N6-octanoyl-L-lysine. Octanoyl-[acp] + Glycine cleavage system H <=> [Glycine cleavage system H]-N6-octanoyl-L-lysine + Acyl-carrier protein (R12428, EC 2.3.1.181). Catalysed by lipoyl(octanoyl) transferase: lipB.
(4) [Glycine cleavage system H]-N6-octanoyl-L-lysine => Dihydrolipoylprotein. [Glycine cleavage system H]-N6-octanoyl-L-lysine + [Fe-S] cluster scaffold protein carrying a [4Fe-4S]2+ cluster + 2 S-Adenosyl-L-methionine + 2 Reduced [2Fe-2S] ferredoxin + 8 H+ <=> Dihydrolipoylprotein + [Fe-S] cluster scaffold protein + 2 Hydrogen sulfide + 4 Fe2+ + 2 L-Methionine + 2 5'-Deoxyadenosine + 2 Oxidized [2Fe-2S] ferredoxin (R12424, EC 2.8.1.8). Catalysed by lipoyl synthase: lipA-1, lipA-2.

Glutathione biosynthesis, glutamate => glutathione (module M00118, complete in this genome)
(1) L-Glutamate => gamma-L-Glutamyl-L-cysteine. ATP + L-Glutamate + L-Cysteine <=> ADP + Orthophosphate + gamma-L-Glutamyl-L-cysteine (R00894, EC 6.3.2.2). Catalysed by glutamate---cysteine ligase: gsh (IE4803_CH00811).
(2) gamma-L-Glutamyl-L-cysteine => Glutathione. ATP + gamma-L-Glutamyl-L-cysteine + Glycine <=> ADP + Orthophosphate + Glutathione (R00497, EC 6.3.2.3). Catalysed by glutathione synthase: gshB (IE4803_CH00347).

Cobalamin biosynthesis, anaerobic, uroporphyrinogen III => sirohydrochlorin => cobyrinate a,c-diamide (module M00924, partly present)
(1) Uroporphyrinogen III => Precorrin 2. Reaction R03194 (cysG, cobA), as in step 1 of module M00925.
(2) Precorrin 2 => Sirohydrochlorin. Precorrin 2 + NAD+ <=> Sirohydrochlorin + NADH + H+ (R03947, EC 1.3.1.76). Catalysed by uroporphyrin-III C-methyltransferase / precorrin-2 dehydrogenase / sirohydrochlorin ferrochelatase: cysG.
(3) Sirohydrochlorin => Cobalt-sirohydrochlorin. Reaction R05807. No gene is listed for this step.
(4) Cobalt-sirohydrochlorin => Cobalt-factor III. Cobalt-sirohydrochlorin + S-Adenosyl-L-methionine <=> Cobalt-factor III + S-Adenosyl-L-homocysteine (R05808, EC 2.1.1.151). Catalysed by precorrin-2/cobalt-factor-2 C20-methyltransferase: cobI.
(5) Cobalt-factor III => Cobalt-precorrin 4. S-Adenosyl-L-methionine + Cobalt-factor III + Reduced acceptor <=> S-Adenosyl-L-homocysteine + Cobalt-precorrin 4 + Acceptor (R11580, EC 2.1.1.272). Catalysed by precorrin-3B C17-methyltransferase / cobalt-factor III methyltransferase: cobJ.
(6) Cobalt-precorrin 4 => Cobalt-precorrin 5A. Cobalt-precorrin 4 + S-Adenosyl-L-methionine <=> Cobalt-precorrin 5A + S-Adenosyl-L-homocysteine (R05810, EC 2.1.1.271). Catalysed by precorrin-4/cobalt-precorrin-4 C11-methyltransferase: cobM.
(7) Cobalt-precorrin 5A => Cobalt-precorrin 5B. Cobalt-precorrin 5A + H2O <=> Cobalt-precorrin 5B + Acetaldehyde (R07772, EC 3.7.1.12). Catalysed by cobalt-precorrin 5A hydrolase: IE4803_CH02536.
(8) Cobalt-precorrin 5B => Cobalt-precorrin 6. Reaction R07773. No gene is listed for this step.
(9) Cobalt-precorrin 6 => Cobalt-dihydro-precorrin 6. Cobalt-precorrin 6 + NADH + H+ <=> Cobalt-dihydro-precorrin 6 + NAD+ (R05812, EC 1.3.1.106). Catalysed by precorrin-6A/cobalt-precorrin-6A reductase: cobK.
(10) Cobalt-dihydro-precorrin 6 => Cobalt-precorrin 7. Cobalt-dihydro-precorrin 6 + S-Adenosyl-L-methionine <=> Cobalt-precorrin 7 + S-Adenosyl-L-homocysteine + CO2 (R07774, EC 2.1.1.196). Catalysed by precorrin-6B C5,15-methyltransferase / cobalt-precorrin-6B C5,C15-methyltransferase: cobL.
(11) Cobalt-precorrin 7 => Cobalt-precorrin 8. Cobalt-precorrin 7 + S-Adenosyl-L-methionine <=> Cobalt-precorrin 8 + S-Adenosyl-L-homocysteine (R07775, EC 2.1.1.289). Catalysed by precorrin-6B C5,15-methyltransferase / cobalt-precorrin-6B C5,C15-methyltransferase: cobL.
(12) Cobalt-precorrin 8 <=> Cobyrinate (R05814, EC 5.4.99.60). Catalysed by precorrin-8X/cobalt-precorrin-8 methylmutase: cobH.
(13) Cobyrinate => Cob(II)yrinate a,c diamide. Cobyrinate + 2 L-Glutamine + 2 ATP + 2 H2O <=> Cob(II)yrinate a,c diamide + 2 L-Glutamate + 2 ADP + 2 Orthophosphate (R05815, EC 6.3.5.11). Catalysed by cobyrinic acid a,c-diamide synthase: cobB.

Heme biosynthesis, plants and bacteria, glutamate => heme (module M00121, partly present)
(1) L-Glutamate => L-Glutamyl-tRNA(Glu). tRNA(Glu) + L-Glutamate + ATP <=> L-Glutamyl-tRNA(Glu) + Diphosphate + AMP (R05578, EC 6.1.1.17). Catalysed by glutamyl-tRNA synthetase: gltX (IE4803_CH04042).
(2) L-Glutamyl-tRNA(Glu) => (S)-4-Amino-5-oxopentanoate. Reaction R04109. No gene is listed for this step.
(3) (S)-4-Amino-5-oxopentanoate => 5-Aminolevulinate. 5-Aminolevulinate <=> (S)-4-Amino-5-oxopentanoate (R02272, EC 5.4.3.8). Catalysed by glutamate-1-semialdehyde 2,1-aminomutase: hemL (IE4803_PD00271).
(4) 5-Aminolevulinate => Porphobilinogen. 2 5-Aminolevulinate <=> Porphobilinogen + 2 H2O (R00036, EC 4.2.1.24). Catalysed by porphobilinogen synthase: hemB (IE4803_CH01508).
(5) Porphobilinogen => Hydroxymethylbilane. 4 Porphobilinogen + H2O <=> Hydroxymethylbilane + 4 Ammonia (R00084, EC 2.5.1.61). Catalysed by hydroxymethylbilane synthase: hemC (IE4803_CH04289).
(6) Hydroxymethylbilane => Uroporphyrinogen III. Hydroxymethylbilane <=> Uroporphyrinogen III + H2O (R03165, EC 4.2.1.75). Catalysed by uroporphyrinogen-III synthase: hemD (IE4803_CH04290).
(7) Uroporphyrinogen III => Coproporphyrinogen III. Uroporphyrinogen III <=> Coproporphyrinogen III + 4 CO2 (R03197, EC 4.1.1.37). Catalysed by uroporphyrinogen decarboxylase: hemE (IE4803_CH04513).
(8) Coproporphyrinogen III => Protoporphyrinogen IX. Coproporphyrinogen III + Oxygen <=> Protoporphyrinogen IX + 2 CO2 + 2 H2O (R03220, EC 1.3.3.3). Catalysed by coproporphyrinogen III oxidase: hemF (IE4803_CH03267). Alternatively: Coproporphyrinogen III + 2 S-Adenosyl-L-methionine <=> Protoporphyrinogen IX + 2 CO2 + 2 L-Methionine + 2 5'-Deoxyadenosine (R06895, EC 1.3.98.3). Catalysed by oxygen-independent coproporphyrinogen III oxidase: hemN-1 (IE4803_PB00412), hemN-2 (IE4803_PB00452).
(9) Protoporphyrinogen IX => Protoporphyrin. Protoporphyrinogen IX + 3 Acceptor <=> Protoporphyrin + 3 Reduced acceptor (R12605, EC 1.3.99.-). Catalysed by protoporphyrinogen IX oxidase: IE4803_CH04512.
(10) Protoporphyrin => Heme. Protoporphyrin + Fe2+ <=> Heme + 2 H+ (R00310, EC 4.98.1.1). Catalysed by protoporphyrin/coproporphyrin ferrochelatase: hemH (IE4803_CH03932).

Cobalamin biosynthesis, cobyrinate a,c-diamide => cobalamin (module M00122, partly present)
(1) Cob(II)yrinate a,c diamide => Adenosyl cobyrinate a,c diamide. 2 ATP + 2 Cob(II)yrinate a,c diamide + [Reduced NADPH---hemoprotein reductase] <=> 2 Triphosphate + 2 Adenosyl cobyrinate a,c diamide + [Oxidized NADPH---hemoprotein reductase] (R12184, EC 2.5.1.17). Catalysed by cob(I)alamin adenosyltransferase: IE4803_CH04162; cob(I)alamin adenosyltransferase: cobO (IE4803_CH02538).
(2) Adenosyl cobyrinate a,c diamide => Adenosyl cobyrinate hexaamide. Adenosyl cobyrinate a,c diamide + 4 L-Glutamine + 4 ATP + 4 H2O <=> Adenosyl cobyrinate hexaamide + 4 L-Glutamate + 4 Orthophosphate + 4 ADP (R05225, EC 6.3.5.10). Catalysed by adenosylcobyric acid synthase: cobQ (IE4803_CH02545).
(3) Adenosyl cobyrinate hexaamide => Adenosyl cobinamide. ATP + Adenosyl cobyrinate hexaamide + (R)-1-Aminopropan-2-ol <=> ADP + Orthophosphate + Adenosyl cobinamide (R07302, EC 6.3.1.10). Catalysed by cobalamin biosynthesis protein CobC: cobC (IE4803_CH02532); adenosylcobinamide-phosphate synthase: cobD (IE4803_CH02531).
(4) Adenosyl cobinamide => Adenosyl cobinamide phosphate. Adenosyl cobinamide + ATP <=> Adenosyl cobinamide phosphate + ADP (R05221, EC 2.7.1.156). Catalysed by adenosylcobinamide kinase / adenosylcobinamide-phosphate guanylyltransferase: cobP (IE4803_CH02541). Alternatively: Adenosyl cobinamide + GTP <=> Adenosyl cobinamide phosphate + GDP (R06558, EC 2.7.1.156). Catalysed by adenosylcobinamide kinase / adenosylcobinamide-phosphate guanylyltransferase: cobP.
  Alternative to steps 3-4: Adenosyl cobyrinate hexaamide => Adenosyl cobinamide phosphate. Adenosyl cobyrinate hexaamide + D-1-Aminopropan-2-ol O-phosphate + ATP <=> Adenosyl cobinamide phosphate + ADP + Orthophosphate (R06529, EC 6.3.1.10). Catalysed by cobalamin biosynthesis protein CobC: cobC; adenosylcobinamide-phosphate synthase: cobD.
(5) Adenosyl cobinamide phosphate => Adenosine-GDP-cobinamide. Adenosyl cobinamide phosphate + GTP <=> Adenosine-GDP-cobinamide + Diphosphate (R05222, EC 2.7.7.62). Catalysed by adenosylcobinamide kinase / adenosylcobinamide-phosphate guanylyltransferase: cobP.
(6) New starting compound: Dimethylbenzimidazole => N1-(5-Phospho-alpha-D-ribosyl)-5,6-dimethylbenzimidazole. Nicotinate D-ribonucleotide + Dimethylbenzimidazole <=> Nicotinate + N1-(5-Phospho-alpha-D-ribosyl)-5,6-dimethylbenzimidazole + H+ (R04148, EC 2.4.2.21). Catalysed by nicotinate-nucleotide--dimethylbenzimidazole phosphoribosyltransferase: cobT (IE4803_CH02493).
(7) N1-(5-Phospho-alpha-D-ribosyl)-5,6-dimethylbenzimidazole => alpha-Ribazole. Reaction R04594. No gene is listed for this step.
(8) Adenosine-GDP-cobinamide + alpha-Ribazole => Cobamide coenzyme. Cobamide coenzyme + GMP <=> Adenosine-GDP-cobinamide + alpha-Ribazole (R05223, EC 2.7.8.26). Catalysed by adenosylcobinamide-GDP ribazoletransferase: cobS (IE4803_CH02494).

Riboflavin biosynthesis, plants and bacteria, GTP => riboflavin/FMN/FAD (module M00125, partly present)
(1) GTP => 2,5-Diamino-6-(5-phospho-D-ribosylamino)pyrimidin-4(3H)-one. GTP + 4 H2O <=> Formate + 2,5-Diamino-6-(5-phospho-D-ribosylamino)pyrimidin-4(3H)-one + 2 Orthophosphate (R00425, EC 3.5.4.25). Catalysed by 3,4-dihydroxy 2-butanone 4-phosphate synthase / GTP cyclohydrolase II: ribBA-1 (IE4803_CH00946), ribBA-2 (IE4803_PB00218).
(2) 2,5-Diamino-6-(5-phospho-D-ribosylamino)pyrimidin-4(3H)-one => 5-Amino-6-(5'-phosphoribosylamino)uracil. 2,5-Diamino-6-(5-phospho-D-ribosylamino)pyrimidin-4(3H)-one + H2O <=> 5-Amino-6-(5'-phosphoribosylamino)uracil + Ammonia (R03459, EC 3.5.4.26). Catalysed by diaminohydroxyphosphoribosylaminopyrimidine deaminase / 5-amino-6-(5-phosphoribosylamino)uracil reductase: IE4803_CH01514.
(3) 5-Amino-6-(5'-phosphoribosylamino)uracil => 5-Amino-6-(5'-phospho-D-ribitylamino)uracil. 5-Amino-6-(5'-phospho-D-ribitylamino)uracil + NADP+ <=> 5-Amino-6-(5'-phosphoribosylamino)uracil + NADPH + H+ (R03458, EC 1.1.1.193). Catalysed by diaminohydroxyphosphoribosylaminopyrimidine deaminase / 5-amino-6-(5-phosphoribosylamino)uracil reductase: IE4803_CH01514.
(4) 5-Amino-6-(5'-phospho-D-ribitylamino)uracil => 5-Amino-6-(1-D-ribitylamino)uracil. Reaction R07280. No gene is listed for this step.
(5) New starting compound: D-Ribulose 5-phosphate => L-3,4-Dihydroxybutan-2-one 4-phosphate. D-Ribulose 5-phosphate <=> L-3,4-Dihydroxybutan-2-one 4-phosphate + Formate (R07281, EC 4.1.99.12). Catalysed by 3,4-dihydroxy 2-butanone 4-phosphate synthase / GTP cyclohydrolase II: ribBA-1, ribBA-2.
(6) 5-Amino-6-(1-D-ribitylamino)uracil + L-3,4-Dihydroxybutan-2-one 4-phosphate => 6,7-Dimethyl-8-(D-ribityl)lumazine. 5-Amino-6-(1-D-ribitylamino)uracil + L-3,4-Dihydroxybutan-2-one 4-phosphate <=> 6,7-Dimethyl-8-(D-ribityl)lumazine + 2 H2O + Orthophosphate (R04457, EC 2.5.1.78). Catalysed by 6,7-dimethyl-8-ribityllumazine synthase: ribH-1 (IE4803_CH01526), ribH-2 (IE4803_CH02816).
(7) 6,7-Dimethyl-8-(D-ribityl)lumazine => Riboflavin. 2 6,7-Dimethyl-8-(D-ribityl)lumazine <=> Riboflavin + 5-Amino-6-(1-D-ribitylamino)uracil (R00066, EC 2.5.1.9). Catalysed by riboflavin synthase: ribE (IE4803_CH01515).
(8) Riboflavin => FMN. ATP + Riboflavin <=> ADP + FMN (R00549, EC 2.7.1.26). Catalysed by riboflavin kinase / FMN adenylyltransferase: ribF (IE4803_CH00838).
(9) FMN => FAD. ATP + FMN <=> Diphosphate + FAD (R00161, EC 2.7.7.2). Catalysed by riboflavin kinase / FMN adenylyltransferase: ribF.

Pimeloyl-ACP biosynthesis, BioC-BioH pathway, malonyl-ACP => pimeloyl-ACP (module M00572, partly present)
(1) Malonyl-[acyl-carrier protein] => Malonyl-[acp] methyl ester. Reaction R09543. No gene is listed for this step.
(2) Malonyl-[acp] methyl ester => 3-Ketoglutaryl-[acp] methyl ester. Malonyl-[acp] methyl ester + Malonyl-[acyl-carrier protein] <=> 3-Ketoglutaryl-[acp] methyl ester + CO2 + Acyl-carrier protein (R10115, EC 2.3.1.179, 2.3.1.41). Catalysed by 3-oxoacyl-[acyl-carrier-protein] synthase I: fabB (IE4803_CH00123), IE4803_PC00621; 3-oxoacyl-[acyl-carrier-protein] synthase II: fabF-1 (IE4803_CH01454), fabF-2 (IE4803_CH02134), fabF-3 (IE4803_CH02525), IE4803_CH02526.
(3) 3-Ketoglutaryl-[acp] methyl ester => 3-Hydroxyglutaryl-[acp] methyl ester. 3-Ketoglutaryl-[acp] methyl ester + NADPH + H+ <=> 3-Hydroxyglutaryl-[acp] methyl ester + NADP+ (R10116, EC 1.1.1.100). Catalysed by 3-oxoacyl-[acyl-carrier protein] reductase: IE4803_CH01107, IE4803_CH01349, nodG (IE4803_CH01452), IE4803_CH02885, IE4803_CH03588, IE4803_CH04244, IE4803_PA00162, IE4803_PC00469, fabG-2 (IE4803_PD00273).
(4) 3-Hydroxyglutaryl-[acp] methyl ester => Enoylglutaryl-[acp] methyl ester. 3-Hydroxyglutaryl-[acp] methyl ester <=> Enoylglutaryl-[acp] methyl ester + H2O (R10117, EC 4.2.1.59). Catalysed by 3-hydroxyacyl-[acyl-carrier-protein] dehydratase: fabZ (IE4803_CH01978), IE4803_CH02527.
